One subsystem of AGORA 1.03 Arthrobacter castelli DSM 16402, a genome-scale metabolic model of Arthrobacter castelli DSM 16402: 24 reactions and 56 genes.

- ammonioacetone + H2O + O2 → Hydrogen peroxide + methylglyoxal + Ammonium in the cytosol. Aminoacetone:Oxygen Oxidoreductase (Deaminating) (Flavin-Containing) (EC 1.4.3.21, 1.4.3.4, 1.4.3.6), encoded by g.207043.CDS.3263 or g.207043.CDS.974.
- L-aspartate(1-) + ATP → 4-Phospho-L-aspartate + ADP in the cytosol. aspartate kinase, irreversible, encoded by g.207043.CDS.2105 or g.207043.CDS.3806.
- L-Aspartate 4-semialdehyde + NADP+ + phosphate ⇌ 4-Phospho-L-aspartate + H+ + NADPH in the cytosol. aspartate-semialdehyde dehydrogenase (EC 1.2.1.11), encoded by g.207043.CDS.3156 or g.207043.CDS.3156.
- Choline sulfate + H2O → Choline + H+ + sulfate in the cytosol. Choline sulfate sulfohydrolase (EC 3.1.6.6), encoded by g.207043.CDS.4333 or g.207043.CDS.3556 or g.207043.CDS.3976 or g.207043.CDS.4120 or g.207043.CDS.3910 or g.207043.CDS.3244.
- Choline + NAD+ → betaine aldehyde + H+ + NADH in the cytosol. choline dehydrogenase (EC 1.1.1, 1.1.1.1), encoded by (g.207043.CDS.1912 or g.207043.CDS.1626 or g.207043.CDS.365) or (g.207043.CDS.3611 or g.207043.CDS.1002 or g.207043.CDS.764 or g.207043.CDS.3178 or g.207043.CDS.2273 or g.207043.CDS.3348 or g.207043.CDS.3273 or g.207043.CDS.1814 or g.207043.CDS.3971).
- betaine aldehyde + H2O + NAD+ → glycine betaine + 2 H+ + NADH in the cytosol. betaine-aldehyde dehydrogenase (EC 1.2.1.8), encoded by g.207043.CDS.776.
- betaine aldehyde + H2O + NADP+ → glycine betaine + 2 H+ + NADPH in the cytosol. betaine-aldehyde dehydrogenase (EC 1.2.1.8), encoded by g.207043.CDS.776.
- L-homoserine + NAD+ ⇌ L-Aspartate 4-semialdehyde + H+ + NADH in the cytosol. homoserine dehydrogenase (NADH), encoded by g.207043.CDS.773 or g.207043.CDS.773.
- L-homoserine + NADP+ ⇌ L-Aspartate 4-semialdehyde + H+ + NADPH in the cytosol. homoserine dehydrogenase (NADPH) (EC 1.1.1.3), encoded by g.207043.CDS.773 or g.207043.CDS.773.
- ATP + L-homoserine → ADP + H+ + O-phosphonato-L-homoserine(2-) in the cytosol. homoserine kinase (EC 2.7.1.39), encoded by g.207043.CDS.48.
- H2O + O-phosphonato-L-homoserine(2-) → phosphate + L-threonine in the cytosol. Threonine Synthase (EC 4.2.3.1), encoded by g.207043.CDS.203.
- L-threonine ⇌ acetaldehyde + Glycine in the cytosol. Threonine Aldolase, encoded by g.207043.CDS.339.
- Glycine + H+ + Lipoylprotein → S-Aminomethyldihydrolipoylprotein + CO2 in the cytosol. glycine-cleavage complex (EC 1.4.4.2), encoded by g.207043.CDS.2294 or g.207043.CDS.1989.
- S-Aminomethyldihydrolipoylprotein + 5,6,7,8-Tetrahydrofolate → Dihydrolipolprotein + 5,10-Methylenetetrahydrofolate + Ammonium in the cytosol. glycine cleavage complex (EC 2.1.2.10), encoded by ((g.207043.CDS.2805 or g.207043.CDS.2922) and (g.207043.CDS.2793 or g.207043.CDS.131)) or g.207043.CDS.1473.
- Dihydrolipolprotein + NAD+ → H+ + Lipoylprotein + NADH in the cytosol. glycine-cleavage complex (EC 1.8.1.4), encoded by g.207043.CDS.3511 or ((g.207043.CDS.2922 or g.207043.CDS.2805) and (g.207043.CDS.2294 or g.207043.CDS.1989)) or ((g.207043.CDS.2922 or g.207043.CDS.2805) and unknown genes.
- L-serine + 5,6,7,8-Tetrahydrofolate ⇌ Glycine + H2O + 5,10-Methylenetetrahydrofolate in the cytosol. Glycine Hydroxymethyltransferase, Reversible (EC 2.1.2.1), encoded by g.207043.CDS.2382 or g.207043.CDS.1303 or g.207043.CDS.2553.
- Acetyl-CoA + Glycine ⇌ L-2-amino-3-oxobutanoic acid + CoA in the cytosol. glycine C-acetyltransferase (EC 2.3.1.29, 2.3.1.37), encoded by g.207043.CDS.3538.
- NAD+ + L-threonine → L-2-amino-3-oxobutanoic acid + H+ + NADH in the cytosol. L-threonine dehydrogenase (EC 1.1.1.103), encoded by g.207043.CDS.3814 or g.207043.CDS.3814.
- L-threonine → 2-Oxobutanoate + Ammonium in the cytosol. L-Threonine Deaminase (EC 4.3.1.19), encoded by g.207043.CDS.2384 or (g.207043.CDS.3512 or g.207043.CDS.1824).
- 3-Phospho-D-glycerate + NAD+ ⇌ 3-phosphonatooxypyruvate(3-) + H+ + NADH in the cytosol. 3-Phospho-D-glycerateNAD+ 2-oxidoreductase, encoded by g.207043.CDS.1981 or g.207043.CDS.879 or g.207043.CDS.941 or g.207043.CDS.3181 or g.207043.CDS.1651 or g.207043.CDS.2696.
- 3-phosphonatooxypyruvate(3-) + L-glutamate(1-) → 2-Oxoglutarate + O-Phospho-L-serine in the cytosol. Phosphoserine Transaminase (EC 2.6.1.52), encoded by g.207043.CDS.2015.
- H2O + O-Phospho-L-serine → phosphate + L-serine in the cytosol. Phosphoserine Phosphatase (L-Serine) (EC 3.1.3.3), encoded by g.207043.CDS.1953 or g.207043.CDS.619.
- Hydrogen sulfide + L-serine → L-cysteine + H2O in the cytosol. L-Serine hydro-lyase (adding homocysteine), encoded by g.207043.CDS.3830.
- H2O + O2 + Sarcosine → formaldehyde + Glycine + Hydrogen peroxide in the cytosol. sarcosine oxidase (EC 1.5.3.1), encoded by g.207043.CDS.2325 and g.207043.CDS.2427.

Subsystem: Glycine, serine, alanine, and threonine metabolism